Tryptophan metabolism in Saccharomyces cerevisiae S288C
Subsystem of The Consensus Genome-Scale Metabolic Model of Yeast (hongzhonglu/digital_cell_course), a genome-scale metabolic model of Saccharomyces cerevisiae S288C. It holds 14 reactions and 12 genes.

- H2O + indol-3-ylacetaldehyde + NAD => 2 H+ + indole-3-acetate + NADH in the mitochondrion. aldehyde dehydrogenase (indole-3-acetaldehyde, NAD) (EC 1.2.1.5), encoded by ALD4 [YOR374W].
- H2O + indol-3-ylacetaldehyde + NADP(+) => 2 H+ + indole-3-acetate + NADPH in the mitochondrion. aldehyde dehydrogenase (indole-3-acetaldehyde, NADP) (EC 1.2.1.5), encoded by ALD5 [YER073W] or ALD4 [YOR374W]. PMID 9675847.
- H+ + indole-3-pyruvate => CO2 + indol-3-ylacetaldehyde in the cytoplasm. indole-3-pyruvate decarboxylase (EC 4.1.1.-, 4.1.1.1, 4.1.1.43, 4.1.1.74), encoded by PDC6 [YGR087C] or PDC1 [YLR044C] or PDC5 [YLR134W]. PMID 12902239.
- H2O + indol-3-ylacetaldehyde + NADP(+) => 2 H+ + indole-3-acetate + NADPH in the cytoplasm. aldehyde dehydrogenase (indole-3-acetaldehyde, NADP) (EC 1.2.1.4), encoded by ALD6 [YPL061W].
- H2O + indol-3-ylacetaldehyde + NAD => 2 H+ + indole-3-acetate + NADH in the cytoplasm. Indole-3-acetaldehyde:NAD+ oxidoreductase (EC 1.2.1.3), encoded by HFD1 [YMR110C]. added after new annotation (PR #142)
- L-tryptophan + oxygen => N-formyl-L-kynurenine in the cytoplasm. L-tryptophan:oxygen 2,3-oxidoreductase (decyclizing) (EC 1.13.11.52), encoded by BNA2 [YJR078W]. PMID 12062417.
- H2O + N-formyl-L-kynurenine => formate + H+ + L-kynurenine in the cytoplasm. N-formyl-L-kynurenine amidohydrolase (EC 3.5.1.9), encoded by BNA7 [YDR428C]. PMID 18205391.
- H2O + L-kynurenine => anthranilate + H+ + L-alanine in the cytoplasm. kynureninase (EC 3.7.1.3), encoded by BNA5 [YLR231C]. PMID 12062417.
- H+ + L-kynurenine + NADPH + oxygen => 3-hydroxy-L-kynurenine + H2O + NADP(+) in the cytoplasm. kynurenine 3-monooxygenase (EC 1.14.13.9), encoded by BNA4 [YBL098W]. PMID 12062417.
- 3-hydroxy-L-kynurenine + H2O => 3-hydroxyanthranilate + H+ + L-alanine in the cytoplasm. 3-hydroxy-L-kynurenine hydrolase (EC 3.7.1.3), encoded by BNA5 [YLR231C]. model.S(601,40) curated (PR #222)
- 3-hydroxyanthranilate + oxygen => 2-amino-3-carboxymuconate-6-semialdehyde in the cytoplasm. 3-hydroxyanthranilate 3,4-dioxygenase (EC 1.13.11.6), encoded by BNA1 [YJR025C]. PMID 9539135. KEGG ID curated (PR #220) | model.S(601,42) curated (PR #222)
- 2-amino-3-carboxymuconate-6-semialdehyde => H+ + H2O + quinolinate in the cytoplasm. spontaneous 2-amino-3-carboxymuconate-6-semialdehyde to quinolinate, no gene assigned. PMID 18205391. model.S(601,849) curated (PR #222)
- 2 H+ + NADPH + kynurenic acid => H2O + NADP(+) + quinaldic acid in the cytoplasm. spontaneous kynurenic acid to quinaldic acid, no gene assigned. PMID 18205391. MetaNetX ID curated (PR #220) | KEGG ID curated (PR #220) | model.S(951,848) curated (PR #222) | model.S(955,848) curated (PR #222) | model.S(610,848) curated (PR #222) | model.S(601,848) curated (PR #222)
- H2O + NAD + 5-Hydroxyindoleacetaldehyde <=> 2 H+ + NADH + 5-Hydroxyindoleacetate in the cytoplasm. 5-Hydroxyindoleacetaldehyde:NAD+ oxidoreductase (EC 1.2.1.3), encoded by HFD1 [YMR110C]. added after new annotation (PR #142) | model.S(601,3662) curated (PR #222)

Genes: BNA5, BNA1, ALD4, ALD6, ALD5, PDC6, PDC1, PDC5, BNA4, BNA2, BNA7, HFD1